One subsystem of AGORA2 Lactobacillus iners DSM 13335, a genome-scale metabolic model of Lactobacillus iners DSM 13335, version 2.01: 6 reactions and 7 genes.
Reactions are grouped by the subsystem they have in other AGORA2 strains.

- 2-Hydroxybutyrate + NAD+ ⇌ 2-Oxobutanoate + H+ + NADH in the cytoplasm. 2-Hydroxybutyrate:NAD+ Oxidoreductase (EC 1.1.1.27), encoded by g.2008.peg.883 or g.2008.peg.138.
- Acetoacetate + ATP + CoA → Acetoacetyl-CoA + AMP + Diphosphate in the cytoplasm. Acetoacetyl Coenzyme A:Acetate Coa-Transferase (EC 6.2.1.16), encoded by g.2008.peg.938 and unknown gene.
- Malonyl-CoA + Pyruvate ⇌ Acetyl-CoA + Oxaloacetate in the cytoplasm. Malonyl CoA pyruvate carboxytransferase, encoded by g.2008.peg.43.
- (S)-methylmalonyl-CoA(5-) + Pyruvate ⇌ Oxaloacetate + Propanoyl-CoA in the cytoplasm. S 2 Methyl 3 oxopropanoyl CoA pyruvate carboxyltransferase, encoded by g.2008.peg.43.
- phosphate + Propanoyl-CoA → CoA + Propanoyl phosphate in the cytoplasm. Phosphate acetyltransferase (EC 2.3.1.8), encoded by g.2008.peg.723.
- ADP + Propanoyl phosphate ⇌ ATP + Propionate in the cytoplasm. Propionate kinase (EC 2.7.2.1), encoded by g.2008.peg.980 or g.2008.peg.644.

Subsystem: Propanoate metabolism